Model Exported from COBRA Toolbox (NiravBhattLab/Agenti_AI_for_COBRA): Methionine Metabolism
Organism: Lactococcus cremoris subsp. cremoris MG1363
6 reactions.

1. adenosylhomocysteine nucleosidase, EC 3.2.2.9
   H2O + S Adenosyl L homocysteine => Adenine + S Ribosyl L homocysteine  (cytoplasm)

2. methionine g lyase, EC 4.4.1.11
   H2O + L_Methionine => 2_Oxobutanoate + Ammonium + Methanethiol  (cytoplasm)

3. methanethiol diffusion
   Methanethiol [cytoplasm] <=> Methanethiol [extracellular]

4. methionine transaminase
   H + 2_Oxoglutarate + L_Methionine <=> L_Glutamate + 4 Methylthio 2 oxobutanoate  (cytoplasm)

5. O succinylhomoserine lyase L cysteine, EC 2.5.1.48
   L_Cysteine + O Succinyl L homoserine => H + L_Cystathionine + Succinate  (cytoplasm)

6. O acetylhomoserine lysase L cysteine
   L_Cysteine + O Acetyl L homoserine => H + Acetate + L_Cystathionine  (cytoplasm)